all_models_refined (auz107/DS_Lab): Drain reactions (Alcohols)
Organism: Aspergillus oryzae
9 reactions.

Boundary reactions, no compartment, both ways: methanol_CH4O; ethanol_C2H6O; glycerol_C3H8O3; erythritol_C4H10O4; D-arabinitol_C5H12O5; xylitol_C5H12O5; galactitol_C6H14O6; D-mannitol_C6H14O6; D-sorbitol_C6H14O6.